A KEGG organism pathway
Organism: Clostridium thermosuccinogenes (Prokaryotes > Bacteria > Clostridia > Clostridium) (part 3 of 5)
Genes are placed on KEGG's reference pathway by orthology. The organism may not use every step.

Reaction sequence 37 (genes listed for only part of it):
(6) 5,10-Methylenetetrahydrofolate <=> 5-Methyltetrahydrofolate. 5-Methyltetrahydrofolate + NAD+ <=> 5,10-Methylenetetrahydrofolate + NADH + H+ (R07168, EC 1.5.1.54). Catalysed by methylenetetrahydrofolate reductase (NADH): CDO33_11085, metF (CDO33_15285).
(7) CO + 5-Methyltetrahydrofolate => Tetrahydrofolate + Acetyl-CoA. Reaction R02289 then R08433 or R10243. No gene is listed for this step.

Reaction sequence 38 (genes listed for only part of it):
(1) D-Gluconic acid <=> 2-Dehydro-3-deoxy-D-gluconate. Reaction R01538. No gene is listed for this step.
(2) 2-Dehydro-3-deoxy-D-gluconate <=> 2-Dehydro-3-deoxy-6-phospho-D-gluconate. ATP + 2-Dehydro-3-deoxy-D-gluconate <=> ADP + 2-Dehydro-3-deoxy-6-phospho-D-gluconate (R01541, EC 2.7.1.45). Catalysed by 2-dehydro-3-deoxygluconokinase: CDO33_15655.
(3) 2-Dehydro-3-deoxy-6-phospho-D-gluconate <=> D-Glyceraldehyde 3-phosphate + Pyruvate (R05605, EC 4.1.2.14). Catalysed by 2-dehydro-3-deoxyphosphogluconate aldolase / (4S)-4-hydroxy-2-oxoglutarate aldolase: CDO33_15660.
(4) D-Glyceraldehyde 3-phosphate <=> 3-Phospho-D-glyceroyl phosphate. Reaction R01061 (gap, CDO33_05860), as in step 6 of reaction sequence 4. Alternatively: Reaction R01063 (CDO33_05860), as in step 6 of reaction sequence 4.
(5) 3-Phospho-D-glyceroyl phosphate <=> 3-Phospho-D-glycerate. Reaction R01512 (pgk, CDO33_15085), as in step 7 of reaction sequence 4.

Reaction sequence 39 (genes listed for only part of it):
(1) Ammonia <=> L-Glutamine. ATP + L-Glutamate + Ammonia <=> ADP + Orthophosphate + L-Glutamine (R00253, EC 6.3.1.2). Catalysed by glutamine synthetase: CDO33_00485, CDO33_10505, glnA (CDO33_18010).
(2) L-Glutamine <=> Carbamoyl phosphate. 2 ATP + L-Glutamine + HCO3- + H2O <=> 2 ADP + Orthophosphate + L-Glutamate + Carbamoyl phosphate (R00575, EC 6.3.5.5). Catalysed by carbamoyl-phosphate synthase large subunit: CDO33_03040, CDO33_07640; carbamoyl-phosphate synthase small subunit: CDO33_03045, CDO33_07635.
(3) Carbamoyl phosphate <=> L-Citrulline. Reaction R01398 (argF), as in step 1 of reaction sequence 22.
(4) L-Citrulline <=> N-(L-Arginino)succinate. Reaction R01954 (CDO33_16585), as in step 2 of reaction sequence 22.
(5) N-(L-Arginino)succinate <=> L-Arginine. Reaction R01086 (argH), as in step 3 of reaction sequence 22.
(6) L-Arginine <=> CO2 + Ammonia. Reaction R13308. No gene is listed for this step.

Reaction sequence 40 (genes listed for only part of it):
(1) IMP <=> Xanthosine 5'-phosphate. IMP + NAD+ + H2O <=> Xanthosine 5'-phosphate + NADH + H+ (R01130, EC 1.1.1.205). Catalysed by IMP dehydrogenase: CDO33_17905.
(2) Xanthosine 5'-phosphate <=> GMP. ATP + Xanthosine 5'-phosphate + Ammonia <=> AMP + Diphosphate + GMP (R01230, EC 6.3.5.2). Catalysed by GMP synthase (glutamine-hydrolysing): CDO33_14610. Alternatively: ATP + Xanthosine 5'-phosphate + L-Glutamine + H2O <=> AMP + Diphosphate + GMP + L-Glutamate (R01231, EC 6.3.5.2). Catalysed by GMP synthase (glutamine-hydrolysing): CDO33_14610.
(3) GMP <=> GDP. ATP + GMP <=> ADP + GDP (R00332, EC 2.7.4.8). Catalysed by guanylate kinase: CDO33_05500.
(4) GDP <=> GTP. Reaction R00330. No gene is listed for this step.

Reaction sequence 41 (genes listed for only part of it):
(1) UDP <=> dUDP. dUDP + Thioredoxin disulfide + H2O <=> Thioredoxin + UDP (R02018, EC 1.17.4.1). Catalysed by ribonucleoside-diphosphate reductase alpha chain: CDO33_08155.
(2) dUDP <=> dUTP. Reaction R02331. No gene is listed for this step.
(3) dUTP <=> dUMP. dUTP + H2O <=> dUMP + Diphosphate (R02100, EC 3.6.1.23). Catalysed by dUTP diphosphatase: CDO33_01110.
(4) dUMP <=> dTMP. 5,10-Methylenetetrahydrofolate + dUMP + NADPH + H+ <=> Tetrahydrofolate + dTMP + NADP+ (R06613, EC 2.1.1.148). Catalysed by thymidylate synthase (FAD): thyX (CDO33_04405).
(5) dTMP <=> dTDP. ATP + dTMP <=> ADP + dTDP (R02094, EC 2.7.4.9). Catalysed by dTMP kinase: CDO33_00950.
(6) dTDP <=> dTTP. Reaction R02093. No gene is listed for this step.

Reaction sequence 42 (genes listed for only part of it):
(1) D-Glucose 1-phosphate <=> CDP-glucose. CTP + D-Glucose 1-phosphate <=> Diphosphate + CDP-glucose (R00956, EC 2.7.7.33). Catalysed by glucose-1-phosphate cytidylyltransferase: rfbF (CDO33_00675).
(2) CDP-glucose <=> CDP-4-dehydro-6-deoxy-D-glucose. CDP-glucose <=> CDP-4-dehydro-6-deoxy-D-glucose + H2O (R02426, EC 4.2.1.45). Catalysed by CDP-glucose 4,6-dehydratase: rfbG (CDO33_00680).
(3) CDP-4-dehydro-6-deoxy-D-glucose <=> CDP-4-dehydro-3,6-dideoxy-D-glucose. CDP-4-dehydro-3,6-dideoxy-D-glucose + NAD+ + H2O <=> CDP-4-dehydro-6-deoxy-D-glucose + NADH + H+ (R03391, EC 1.17.1.1). Catalysed by CDP-4-dehydro-6-deoxyglucose reductase, E1: CDO33_00685. Alternatively: CDP-4-dehydro-3,6-dideoxy-D-glucose + NADP+ + H2O <=> CDP-4-dehydro-6-deoxy-D-glucose + NADPH + H+ (R03392, EC 1.17.1.1). Catalysed by CDP-4-dehydro-6-deoxyglucose reductase, E1: CDO33_00685.
(4) CDP-4-dehydro-3,6-dideoxy-D-glucose <=> CDP-abequose. Reaction R08711. No gene is listed for this step.

Reaction sequence 43:
(1) Chorismate <=> Prephenate (R01715, EC 5.4.99.5). Catalysed by chorismate mutase: aroH (CDO33_07245); chorismate mutase: CDO33_16330.
(2) Prephenate <=> Phenylpyruvate. Prephenate <=> Phenylpyruvate + H2O + CO2 (R01373, EC 4.2.1.51). Catalysed by prephenate dehydratase: CDO33_00565.
(3) Phenylpyruvate <=> L-Phenylalanine. L-Phenylalanine + 2-Oxoglutarate <=> Phenylpyruvate + L-Glutamate (R00694, EC 2.6.1.1, 2.6.1.9). Catalysed by histidinol-phosphate aminotransferase: CDO33_17970; aspartate aminotransferase: CDO33_05025.

Reaction sequence 44:
(1) Chorismate <=> Prephenate. Reaction R01715 (aroH, CDO33_16330), as in step 1 of reaction sequence 43.
(2) Prephenate <=> 3-(4-Hydroxyphenyl)pyruvate. Prephenate + NAD+ <=> 3-(4-Hydroxyphenyl)pyruvate + CO2 + NADH + H+ (R01728, EC 1.3.1.12). Catalysed by prephenate dehydrogenase: CDO33_03340.
(3) 3-(4-Hydroxyphenyl)pyruvate <=> L-Tyrosine. L-Tyrosine + 2-Oxoglutarate <=> 3-(4-Hydroxyphenyl)pyruvate + L-Glutamate (R00734, EC 2.6.1.1, 2.6.1.9). Catalysed by histidinol-phosphate aminotransferase: CDO33_17970; aspartate aminotransferase: CDO33_05025.

Reaction sequence 45:
(1) Dimethylallyl diphosphate + Isopentenyl diphosphate <=> Geranyl diphosphate. Dimethylallyl diphosphate + Isopentenyl diphosphate <=> Diphosphate + Geranyl diphosphate (R01658, EC 2.5.1.1). Catalysed by geranylgeranyl diphosphate synthase, type II: CDO33_06810.
(2) Geranyl diphosphate + Isopentenyl diphosphate <=> trans,trans-Farnesyl diphosphate. Geranyl diphosphate + Isopentenyl diphosphate <=> Diphosphate + trans,trans-Farnesyl diphosphate (R02003, EC 2.5.1.10). Catalysed by geranylgeranyl diphosphate synthase, type II: CDO33_06810.
(3) trans,trans-Farnesyl diphosphate + Isopentenyl diphosphate <=> Geranylgeranyl diphosphate. trans,trans-Farnesyl diphosphate + Isopentenyl diphosphate <=> Diphosphate + Geranylgeranyl diphosphate (R02061, EC 2.5.1.29). Catalysed by geranylgeranyl diphosphate synthase, type II: CDO33_06810.

Reaction sequence 46 (genes listed for only part of it):
(1) IMP <=> N6-(1,2-Dicarboxyethyl)-AMP. GTP + IMP + L-Aspartate <=> GDP + Orthophosphate + N6-(1,2-Dicarboxyethyl)-AMP (R01135, EC 6.3.4.4). Catalysed by adenylosuccinate synthase: CDO33_05240.
(2) N6-(1,2-Dicarboxyethyl)-AMP <=> AMP. N6-(1,2-Dicarboxyethyl)-AMP <=> Fumarate + AMP (R01083, EC 4.3.2.2). Catalysed by adenylosuccinate lyase: CDO33_08585.
(3) AMP <=> ADP. ATP + AMP <=> 2 ADP (R00127, EC 2.7.4.3). Catalysed by adenylate kinase: CDO33_17715.
(4) ADP <=> ATP. Reaction R00331. No gene is listed for this step.

Reaction sequence 47 (genes listed for only part of it):
(1) UMP <=> UDP. ATP + UMP <=> ADP + UDP (R00158, EC 2.7.4.22). Catalysed by uridylate kinase: CDO33_05910.
(2) UDP <=> UTP. Reaction R00156. No gene is listed for this step.
(3) UTP <=> CTP. ATP + UTP + Ammonia <=> ADP + Orthophosphate + CTP (R00571, EC 6.3.4.2). Catalysed by CTP synthase: CDO33_15765. Alternatively: ATP + UTP + L-Glutamine + H2O <=> ADP + Orthophosphate + CTP + L-Glutamate (R00573, EC 6.3.4.2). Catalysed by CTP synthase: CDO33_15765.
(4) CTP <=> CDP. Reaction R00570. No gene is listed for this step.

Reaction sequence 48 (genes listed for only part of it):
(1) Pantothenate <=> D-4'-Phosphopantothenate. ATP + Pantothenate <=> ADP + D-4'-Phosphopantothenate (R03018, EC 2.7.1.33). Catalysed by type III pantothenate kinase: CDO33_00935; type II pantothenate kinase: CDO33_03925.
(2) D-4'-Phosphopantothenate <=> (R)-4'-Phosphopantothenoyl-L-cysteine. Reaction R04230 or R04231. No gene is listed for this step.
(3) (R)-4'-Phosphopantothenoyl-L-cysteine <=> Pantetheine 4'-phosphate. Reaction R03269. No gene is listed for this step.
(4) Pantetheine 4'-phosphate <=> Dephospho-CoA. ATP + Pantetheine 4'-phosphate <=> Diphosphate + Dephospho-CoA (R03035, EC 2.7.7.3). Catalysed by pantetheine-phosphate adenylyltransferase: CDO33_06675.
(5) Dephospho-CoA <=> CoA. ATP + Dephospho-CoA <=> ADP + CoA (R00130, EC 2.7.1.24). Catalysed by dephospho-CoA kinase: CDO33_06595.

Reaction sequence 49 (genes listed for only part of it):
(1) Pyruvate <=> (R)-2-Methylmalate. Reaction R07399. No gene is listed for this step.
(2) (R)-2-Methylmalate <=> 2-Methylmaleate. (R)-2-Methylmalate <=> 2-Methylmaleate + H2O (R03896, EC 4.2.1.35). Catalysed by 3-isopropylmalate/(R)-2-methylmalate dehydratase large subunit: leuC; 3-isopropylmalate/(R)-2-methylmalate dehydratase small subunit: leuD.
(3) 2-Methylmaleate <=> D-erythro-3-Methylmalate. 2-Methylmaleate + H2O <=> D-erythro-3-Methylmalate (R03898, EC 4.2.1.35). Catalysed by 3-isopropylmalate/(R)-2-methylmalate dehydratase large subunit: leuC; 3-isopropylmalate/(R)-2-methylmalate dehydratase small subunit: leuD.
(4) D-erythro-3-Methylmalate <=> 2-Oxobutanoate. 2-Oxobutanoate + CO2 + NADH + H+ <=> D-erythro-3-Methylmalate + NAD+ (R00994, EC 1.1.1.85). Catalysed by 3-isopropylmalate dehydrogenase: leuB.

Reaction sequence 50 (genes listed for only part of it):
(1) Acetyl-CoA <=> Malonyl-CoA. Reaction R00742. No gene is listed for this step.
(2) Malonyl-CoA <=> Malonyl-[acyl-carrier protein]. Malonyl-CoA + Acyl-carrier protein <=> CoA + Malonyl-[acyl-carrier protein] (R01626, EC 2.3.1.39). Catalysed by [acyl-carrier-protein] S-malonyltransferase: fabD (CDO33_08440).
(3) From the substrate of step 1: Acetyl-CoA <=> Acetyl-[acyl-carrier protein]. Reaction R01624. No gene is listed for this step.
(4) Acetyl-[acyl-carrier protein] + Malonyl-[acyl-carrier protein] <=> Acetoacetyl-[acp]. Reaction R04355 (fabF), as in step 1 of reaction sequence 1.
Alternative to steps 3-4: Acetyl-CoA + Malonyl-[acyl-carrier protein] <=> Acetoacetyl-[acp]. Acetyl-CoA + Malonyl-[acyl-carrier protein] <=> Acetoacetyl-[acp] + CoA + CO2 (R10707, EC 2.3.1.180). Catalysed by 3-oxoacyl-[acyl-carrier-protein] synthase III: CDO33_08435.

Reaction sequence 51 (genes listed for only part of it):
(1) L-Methionine <=> S-Adenosyl-L-methionine. Orthophosphate + Diphosphate + S-Adenosyl-L-methionine <=> ATP + L-Methionine + H2O (R00177, EC 2.5.1.6). Catalysed by S-adenosylmethionine synthetase: CDO33_00600.
(2) S-Adenosyl-L-methionine <=> S-Adenosyl-L-homocysteine. Reaction R04858. No gene is listed for this step.
(3) S-Adenosyl-L-homocysteine <=> L-Homocysteine. S-Adenosyl-L-homocysteine + H2O <=> Adenosine + L-Homocysteine (R00192, EC 3.13.2.1). Catalysed by adenosylhomocysteinase: CDO33_04545.
(4) L-Serine + L-Homocysteine <=> L-Cystathionine. Reaction R01290. No gene is listed for this step.

Reaction sequence 52 (genes listed for only part of it):
(1) Triacylglycerol <=> 1,2-Diacyl-sn-glycerol. Triacylglycerol + H2O <=> 1,2-Diacyl-sn-glycerol + Fatty acid (R02250, EC 3.1.1.3). Catalysed by triacylglycerol lipase: CDO33_19885.
(2) 1,2-Diacyl-sn-glycerol <=> 1-Acylglycerol. 1,2-Diacyl-sn-glycerol + H2O <=> 1-Acylglycerol + Fatty acid (R02687, EC 3.1.1.3). Catalysed by triacylglycerol lipase: CDO33_19885.
(3) 1-Acylglycerol <=> Glycerol. Reaction R01351. No gene is listed for this step.

Further reactions:
Acetaldehyde <=> Acetyl-CoA. Acetaldehyde + CoA + NAD+ <=> Acetyl-CoA + NADH + H+ (R00228, EC 1.2.1.10). Catalysed by acetaldehyde dehydrogenase / alcohol dehydrogenase: CDO33_01310.
Acetyl-CoA <=> Pyruvate. 2 Reduced ferredoxin + Acetyl-CoA + CO2 + 2 H+ <=> 2 Oxidized ferredoxin + Pyruvate + CoA (R01196, EC 1.2.7.1, 1.2.7.11). Catalysed by 2-oxoglutarate/2-oxoacid ferredoxin oxidoreductase subunit alpha: CDO33_09245; 2-oxoglutarate/2-oxoacid ferredoxin oxidoreductase subunit beta: CDO33_09240; pyruvate-ferredoxin/flavodoxin oxidoreductase: nifJ (CDO33_05250), nifJ (CDO33_11060).
Acetyl-CoA <=> Pyruvate. Pyruvate + CoA + Oxidized flavodoxin <=> Acetyl-CoA + CO2 + Reduced flavodoxin (R10866, EC 1.2.8.1). Catalysed by pyruvate-ferredoxin/flavodoxin oxidoreductase: nifJ.
Pyruvate <=> Phosphoenolpyruvate. ATP + Pyruvate + Orthophosphate <=> AMP + Phosphoenolpyruvate + Diphosphate (R00206, EC 2.7.9.1). Catalysed by pyruvate, orthophosphate dikinase: CDO33_05515.
2-Oxoglutarate + Acetyl-CoA <=> (R)-2-Hydroxybutane-1,2,4-tricarboxylate. Acetyl-CoA + H2O + 2-Oxoglutarate <=> (R)-2-Hydroxybutane-1,2,4-tricarboxylate + CoA (R00271, EC 2.3.3.14). Catalysed by homocitrate synthase NifV: CDO33_05185.
2-Oxoglutarate <=> L-Glutamate. L-Glutamate + NADP+ + H2O <=> 2-Oxoglutarate + Ammonia + NADPH + H+ (R00248, EC 1.4.1.13, 1.4.1.4). Catalysed by glutamate dehydrogenase (NADP+): CDO33_15265; glutamate synthase (NADPH) large chain: CDO33_06005; glutamate synthase (NADPH) small chain: CDO33_06010, gltA (CDO33_15275).
D-Erythrose 4-phosphate + Glycerone phosphate <=> Sedoheptulose 1,7-bisphosphate. Sedoheptulose 1,7-bisphosphate <=> Glycerone phosphate + D-Erythrose 4-phosphate (R01829, EC 4.1.2.13). Catalysed by fructose-bisphosphate aldolase, class II: fba.
5'-Methylthioadenosine <=> 5-Methylthio-D-ribose. 5'-Methylthioadenosine + H2O <=> Adenine + 5-Methylthio-D-ribose (R01401, EC 3.2.2.9). Catalysed by adenosylhomocysteine nucleosidase: CDO33_10175.
5'-Methylthioadenosine <=> S-Methyl-5-thio-D-ribose 1-phosphate. 5'-Methylthioadenosine + Orthophosphate <=> Adenine + S-Methyl-5-thio-D-ribose 1-phosphate (R01402, EC 2.4.2.28). Catalysed by 5'-methylthioadenosine phosphorylase: CDO33_06960; purine-nucleoside/S-methyl-5'-thioadenosine phosphorylase / adenosine deaminase: CDO33_07595.
D-Glycerate <=> 2-Phospho-D-glycerate. D-Glycerate + ATP <=> 2-Phospho-D-glycerate + ADP (R08572, EC 2.7.1.165). Catalysed by glycerate 2-kinase: CDO33_11370.
L-Glutamate <=> L-Glutamyl-tRNA(Glu). tRNA(Glu) + L-Glutamate + ATP <=> L-Glutamyl-tRNA(Glu) + Diphosphate + AMP (R05578, EC 6.1.1.17). Catalysed by glutamyl-tRNA synthetase: CDO33_15250.
Uroporphyrinogen III <=> Coproporphyrinogen III. Uroporphyrinogen III <=> Coproporphyrinogen III + 4 CO2 (R03197, EC 4.1.1.37). Catalysed by uroporphyrinogen decarboxylase: CDO33_02275, CDO33_04575, CDO33_09705, CDO33_14785, CDO33_16785, CDO33_20090.
2-Phosphoglycolate <=> Glycolate. 2-Phosphoglycolate + H2O <=> Glycolate + Orthophosphate (R01334, EC 3.1.3.18). Catalysed by phosphoglycolate phosphatase: CDO33_14515, CDO33_18140.
Uridine <=> alpha-D-Ribose 1-phosphate. Uridine + Orthophosphate <=> Uracil + alpha-D-Ribose 1-phosphate (R01876, EC 2.4.2.2). Catalysed by pyrimidine-nucleoside phosphorylase: deoA (CDO33_04560).
Guanosine <=> alpha-D-Ribose 1-phosphate. Guanosine + Orthophosphate <=> Guanine + alpha-D-Ribose 1-phosphate (R02147, EC 2.4.2.1). Catalysed by purine-nucleoside phosphorylase: CDO33_04540; purine-nucleoside/S-methyl-5'-thioadenosine phosphorylase / adenosine deaminase: CDO33_07595.
D-Ribulose 1-phosphate <=> Glycerone phosphate. D-Ribulose 1-phosphate <=> Glycerone phosphate + Glycolaldehyde (R12696, EC 4.1.2.17). Catalysed by L-fuculose-phosphate aldolase: CDO33_08170.
Riboflavin <=> FMN. ATP + Riboflavin <=> ADP + FMN (R00549, EC 2.7.1.26). Catalysed by riboflavin kinase / FMN adenylyltransferase: ribF (CDO33_05995).
FMN <=> FAD. ATP + FMN <=> Diphosphate + FAD (R00161, EC 2.7.7.2). Catalysed by riboflavin kinase / FMN adenylyltransferase: ribF.
1,4-Dihydroxy-2-naphthoate + all-trans-Polyprenyl diphosphate <=> Demethylmenaquinol. all-trans-Polyprenyl diphosphate + 1,4-Dihydroxy-2-naphthoate <=> Demethylmenaquinol + Diphosphate + CO2 (R10757, EC 2.5.1.74). Catalysed by 1,4-dihydroxy-2-naphthoate polyprenyltransferase: CDO33_03935.
Xylitol <=> D-Xylulose. Xylitol + NAD+ <=> D-Xylulose + NADH + H+ (R01896, EC 1.1.1.14). Catalysed by L-iditol 2-dehydrogenase: CDO33_05130.
D-Xylulose <=> D-Xylulose 5-phosphate. ATP + D-Xylulose <=> ADP + D-Xylulose 5-phosphate (R01639, EC 2.7.1.17). Catalysed by xylulokinase: xylB (CDO33_06150), xylB (CDO33_18970).
N-Succinyl-2-L-amino-6-oxoheptanedioate <=> N-Succinyl-LL-2,6-diaminoheptanedioate. N-Succinyl-LL-2,6-diaminoheptanedioate + 2-Oxoglutarate <=> N-Succinyl-2-L-amino-6-oxoheptanedioate + L-Glutamate (R04475, EC 2.6.1.17). Catalysed by acetylornithine/N-succinyldiaminopimelate aminotransferase: CDO33_03050.
Cob(II)yrinate a,c diamide <=> Adenosyl cobyrinate a,c diamide. 2 ATP + 2 Cob(II)yrinate a,c diamide + [Reduced NADPH---hemoprotein reductase] <=> 2 Triphosphate + 2 Adenosyl cobyrinate a,c diamide + [Oxidized NADPH---hemoprotein reductase] (R12184, EC 2.5.1.17). Catalysed by cob(I)alamin adenosyltransferase: CDO33_20040.
Phenylacetic acid <=> Phenylacetyl-CoA. ATP + Phenylacetic acid + CoA <=> AMP + Diphosphate + Phenylacetyl-CoA (R02539, EC 6.2.1.30). Catalysed by phenylacetate-CoA ligase: CDO33_07375.
L-Formylkynurenine <=> L-Kynurenine. L-Formylkynurenine + H2O <=> Formate + L-Kynurenine (R01959, EC 3.5.1.9). Catalysed by arylformamidase: CDO33_00090, CDO33_05540.
ADP <=> dADP. dADP + Thioredoxin disulfide + H2O <=> Thioredoxin + ADP (R02017, EC 1.17.4.1). Catalysed by ribonucleoside-diphosphate reductase alpha chain: CDO33_08155.
GDP <=> dGDP. dGDP + Thioredoxin disulfide + H2O <=> GDP + Thioredoxin (R02019, EC 1.17.4.1). Catalysed by ribonucleoside-diphosphate reductase alpha chain: CDO33_08155.
CDP <=> dCDP. dCDP + Thioredoxin disulfide + H2O <=> Thioredoxin + CDP (R02024, EC 1.17.4.1). Catalysed by ribonucleoside-diphosphate reductase alpha chain: CDO33_08155.
L-Leucine <=> 4-Methyl-2-oxopentanoate. L-Leucine + 2-Oxoglutarate <=> 4-Methyl-2-oxopentanoate + L-Glutamate (R01090, EC 2.6.1.42). Catalysed by branched-chain amino acid aminotransferase: CDO33_04690, CDO33_06695.
Oxaloacetate <=> L-Aspartate. L-Aspartate + 2-Oxoglutarate <=> Oxaloacetate + L-Glutamate (R00355, EC 2.6.1.1). Catalysed by aspartate aminotransferase: CDO33_05025.
Coenzyme M 7-mercaptoheptanoylthreonine-phosphate heterodisulfide <=> Coenzyme B + Coenzyme M. Coenzyme B + Coenzyme M + 2 Oxidized ferredoxin <=> Coenzyme M 7-mercaptoheptanoylthreonine-phosphate heterodisulfide + 2 Reduced ferredoxin + 2 H+ (R11931, EC 1.8.7.3). Catalysed by heterodisulfide reductase subunit A2: CDO33_09920; heterodisulfide reductase subunit B2: CDO33_09910; heterodisulfide reductase subunit C2: CDO33_09915.
Coenzyme M 7-mercaptoheptanoylthreonine-phosphate heterodisulfide <=> Coenzyme B + Coenzyme M. Coenzyme B + Coenzyme M + 2 Coenzyme F420 + 2 Reduced ferredoxin + 2 H+ <=> Coenzyme M 7-mercaptoheptanoylthreonine-phosphate heterodisulfide + 2 Reduced coenzyme F420 + 2 Oxidized ferredoxin (R11928, EC 1.8.98.4). Catalysed by heterodisulfide reductase subunit A2: CDO33_09920; heterodisulfide reductase subunit B2: CDO33_09910; heterodisulfide reductase subunit C2: CDO33_09915.
Coenzyme M 7-mercaptoheptanoylthreonine-phosphate heterodisulfide <=> Coenzyme B + Coenzyme M. Coenzyme B + Coenzyme M + 2 Reduced ferredoxin + 2 H+ <=> Coenzyme M 7-mercaptoheptanoylthreonine-phosphate heterodisulfide + 2 Oxidized ferredoxin + 2 Hydrogen (R11943, EC 1.8.98.5). Catalysed by heterodisulfide reductase subunit A2: CDO33_09920; heterodisulfide reductase subunit B2: CDO33_09910; heterodisulfide reductase subunit C2: CDO33_09915; F420-non-reducing hydrogenase iron-sulfur subunit: CDO33_09925.
Coenzyme M 7-mercaptoheptanoylthreonine-phosphate heterodisulfide <=> Coenzyme B + Coenzyme M. Coenzyme B + Coenzyme M + 2 Reduced ferredoxin + 2 CO2 + 2 H+ <=> Coenzyme M 7-mercaptoheptanoylthreonine-phosphate heterodisulfide + 2 Oxidized ferredoxin + 2 Formate (R11944, EC 1.8.98.6). Catalysed by formate dehydrogenase (coenzyme F420) beta subunit: CDO33_09930; heterodisulfide reductase subunit A2: CDO33_09920; heterodisulfide reductase subunit B2: CDO33_09910; heterodisulfide reductase subunit C2: CDO33_09915; F420-non-reducing hydrogenase iron-sulfur subunit: CDO33_09925.
Anthraniloyl-CoA <=> 2-Methylquinolin-4-ol. Anthraniloyl-CoA + 2 Malonyl-CoA <=> 2-Methylquinolin-4-ol + 3 CO2 + 3 CoA (R12049, EC 2.3.1.-). Catalysed by acyl carrier protein: CDO33_08450.
Indoleglycerol phosphate <=> Indole. Indoleglycerol phosphate <=> Indole + D-Glyceraldehyde 3-phosphate (R02340, EC 4.2.1.20). Catalysed by tryptophan synthase alpha chain: CDO33_02270; tryptophan synthase beta chain: trpB; tryptophan synthase beta chain: CDO33_00110.
2-Dehydropantoate <=> (R)-Pantoate. (R)-Pantoate + NADP+ <=> 2-Dehydropantoate + NADPH + H+ (R02472, EC 1.1.1.169). Catalysed by 2-dehydropantoate 2-reductase: CDO33_14745.
Nitrogen <=> Ammonia. 16 ATP + Nitrogen + 8 Reduced ferredoxin + 8 H+ + 16 H2O <=> 16 Orthophosphate + 16 ADP + 8 Oxidized ferredoxin + 2 Ammonia + Hydrogen (R05185, EC 1.18.6.1). Catalysed by nitrogenase molybdenum-iron protein alpha chain: nifD (CDO33_05160), CDO33_17025; nitrogenase iron protein NifH: nifH (CDO33_05140), nifH (CDO33_17000); nitrogenase molybdenum-iron protein beta chain: nifK (CDO33_05165), CDO33_17030.
L-2-Amino-6-oxoheptanedioate <=> meso-2,6-Diaminoheptanedioate. meso-2,6-Diaminoheptanedioate + NADP+ + H2O <=> L-2-Amino-6-oxoheptanedioate + Ammonia + NADPH + H+ (R02755, EC 1.4.1.16). Catalysed by diaminopimelate dehydrogenase: CDO33_04005.
Acetate <=> Acetyl-CoA. ATP + Acetate + CoA <=> AMP + Diphosphate + Acetyl-CoA (R00235, EC 6.2.1.1). Catalysed by acetyl-CoA synthetase: CDO33_04875.
Adenosine <=> Inosine. Adenosine + H2O <=> Inosine + Ammonia (R01560, EC 3.5.4.4). Catalysed by purine-nucleoside/S-methyl-5'-thioadenosine phosphorylase / adenosine deaminase: CDO33_07595.
Inosine <=> Hypoxanthine. Inosine + Orthophosphate <=> Hypoxanthine + alpha-D-Ribose 1-phosphate (R01863, EC 2.4.2.1). Catalysed by purine-nucleoside phosphorylase: CDO33_04540; purine-nucleoside/S-methyl-5'-thioadenosine phosphorylase / adenosine deaminase: CDO33_07595.
Thiamin monophosphate <=> Thiamine. Thiamin monophosphate + H2O <=> Thiamine + Orthophosphate (R02135, EC 3.1.3.100). Catalysed by ribosome biogenesis GTPase / thiamine phosphate phosphatase: rsgA (CDO33_05010), rsgA (CDO33_11660).
Thiamine <=> Thiamin diphosphate. ATP + Thiamine <=> AMP + Thiamin diphosphate (R00619, EC 2.7.6.2). Catalysed by thiamine pyrophosphokinase: CDO33_05020.
Carbamoyl phosphate <=> N-Carbamoyl-L-aspartate. Carbamoyl phosphate + L-Aspartate <=> Orthophosphate + N-Carbamoyl-L-aspartate (R01397, EC 2.1.3.2). Catalysed by aspartate carbamoyltransferase catalytic subunit: CDO33_07620.
N-Carbamoyl-L-aspartate <=> (S)-Dihydroorotate. (S)-Dihydroorotate + H2O <=> N-Carbamoyl-L-aspartate (R01993, EC 3.5.2.3). Catalysed by dihydroorotase: CDO33_07625.
(S)-Dihydroorotate <=> Orotate. (S)-Dihydroorotate + NAD+ <=> Orotate + H+ + NADH (R01869, EC 1.3.1.14). Catalysed by dihydroorotate dehydrogenase electron transfer subunit: CDO33_07645; dihydroorotate dehydrogenase (NAD+) catalytic subunit: CDO33_07650.
Orotidine 5'-phosphate <=> UMP. Orotidine 5'-phosphate <=> UMP + CO2 (R00965, EC 4.1.1.23). Catalysed by orotidine-5'-phosphate decarboxylase: pyrF (CDO33_07630).
Dethiobiotin <=> Biotin. Dethiobiotin + Sulfur donor + 2 S-Adenosyl-L-methionine + 2 e- + 2 H+ <=> Biotin + 2 L-Methionine + 2 5'-Deoxyadenosine (R01078, EC 2.8.1.6). Catalysed by biotin synthase: hydE (CDO33_03605).
(Gal)1 (GlcNAc)2 (S)1 <=> (Gal)1 (GlcNAc)1 (S)1. G13074 + H2O <=> G01391 + N-Acetyl-D-glucosamine (R07809, EC 3.2.1.52). Catalysed by hexosaminidase: CDO33_06175.
(Gal)1 (GlcNAc)2 (S)2 <=> (Gal)1 (GlcNAc)1 (S)1. G13073 + H2O <=> G01391 + N-Acetyl-D-glucosamine 6-sulfate (R07810, EC 3.2.1.52). Catalysed by hexosaminidase: CDO33_06175.
S-Adenosyl-L-homocysteine <=> S-Ribosyl-L-homocysteine. S-Adenosyl-L-homocysteine + H2O <=> S-Ribosyl-L-homocysteine + Adenine (R00194, EC 3.2.2.9). Catalysed by adenosylhomocysteine nucleosidase: CDO33_10175.
D-Glucuronate <=> D-Fructuronate (R01482, EC 5.3.1.12). Catalysed by glucuronate isomerase: CDO33_16380.
O-Phospho-L-homoserine <=> L-Threonine. O-Phospho-L-homoserine + H2O <=> L-Threonine + Orthophosphate (R01466, EC 4.2.3.1). Catalysed by threonine synthase: CDO33_16340.
L-Ribulose 5-phosphate <=> D-Xylulose 5-phosphate (R05850, EC 5.1.3.4). Catalysed by L-ribulose-5-phosphate 4-epimerase: araD (CDO33_00455).
Methylamine <=> 2-(Methylthio)ethanesulfonate. Methylamine + Coenzyme M <=> Ammonia + 2-(Methylthio)ethanesulfonate (R09998, EC 2.1.1.248). Catalysed by methylamine---corrinoid protein Co-methyltransferase: CDO33_18585.
D-Galacturonate <=> D-Tagaturonate (R01983, EC 5.3.1.12). Catalysed by glucuronate isomerase: CDO33_16380.
L-Serine <=> Pyruvate. L-Serine <=> Pyruvate + Ammonia (R00220, EC 4.3.1.17). Catalysed by L-serine dehydratase: sdaAA (CDO33_16495), sdaAB (CDO33_16500).
UDP-N-acetyl-2-amino-2-deoxy-D-glucuronate <=> UDP-2-acetamido-2-deoxy-alpha-D-ribo-hex-3-uluronate. UDP-N-acetyl-2-amino-2-deoxy-D-glucuronate + NAD+ <=> UDP-2-acetamido-2-deoxy-alpha-D-ribo-hex-3-uluronate + NADH + H+ (R10140, EC 1.1.1.335). Catalysed by UDP-N-acetyl-2-amino-2-deoxyglucuronate dehydrogenase: CDO33_08210, CDO33_08265.
Decaprenol phosphate + UDP-N-acetyl-D-glucosamine <=> GlcNAc-pyrophosphoryldecaprenol. UDP-N-acetyl-D-glucosamine + Decaprenol phosphate <=> UMP + GlcNAc-pyrophosphoryldecaprenol (R12075, EC 2.7.8.35). Catalysed by UDP-GlcNAc:undecaprenyl-phosphate/decaprenyl-phosphate GlcNAc-1-phosphate transferase: CDO33_19255.
1-Acyl-sn-glycerol 3-phosphate <=> Phosphatidate. Phosphatidate + CoA <=> 1-Acyl-sn-glycerol 3-phosphate + Acyl-CoA (R02241, EC 2.3.1.51). Catalysed by 1-acyl-sn-glycerol-3-phosphate acyltransferase: CDO33_07260.
(S)-1-Pyrroline-5-carboxylate <=> L-Proline. L-Proline + NAD+ <=> (S)-1-Pyrroline-5-carboxylate + NADH + H+ (R01248, EC 1.5.1.2). Catalysed by pyrroline-5-carboxylate reductase: CDO33_07110.
1,6-Anhydro-N-acetyl-beta-muramate <=> N-Acetylmuramic acid 6-phosphate. ATP + 1,6-Anhydro-N-acetyl-beta-muramate + H2O <=> ADP + N-Acetylmuramic acid 6-phosphate (R12755, EC 2.7.1.170). Catalysed by anhydro-N-acetylmuramic acid kinase: CDO33_11775.
3-Phospho-D-glycerate <=> 3-Phosphonooxypyruvate. 3-Phospho-D-glycerate + NAD+ <=> 3-Phosphonooxypyruvate + NADH + H+ (R01513, EC 1.1.1.95). Catalysed by D-3-phosphoglycerate dehydrogenase / 2-oxoglutarate reductase: CDO33_09440.
Phosphatidate <=> CDP-diacylglycerol. CTP + Phosphatidate <=> Diphosphate + CDP-diacylglycerol (R01799, EC 2.7.7.41). Catalysed by phosphatidate cytidylyltransferase: CDO33_05930.
L-Arogenate <=> L-Phenylalanine. L-Arogenate <=> L-Phenylalanine + H2O + CO2 (R00691, EC 4.2.1.51). Catalysed by prephenate dehydratase: CDO33_00565.
UDP-glucuronate <=> UDP-D-xylose. UDP-glucuronate <=> UDP-D-xylose + CO2 (R01384, EC 4.1.1.35). Catalysed by UDP-glucuronate decarboxylase: CDO33_00690, CDO33_15955.
D-Glucose 1-phosphate <=> D-Glucose 6-phosphate (R08639, EC 5.4.2.2). Catalysed by phosphoglucomutase: CDO33_05685.
UDP-alpha-D-galactose <=> UDP-alpha-D-galactofuranose (R00505, EC 5.4.99.9). Catalysed by UDP-galactopyranose mutase: glf (CDO33_01190).
Hexadecanoic acid <=> Palmitoyl-CoA. ATP + Hexadecanoic acid + CoA <=> AMP + Palmitoyl-CoA + Diphosphate (R01280, EC 6.2.1.3). Catalysed by long-chain-fatty-acid---CoA ligase: CDO33_03845, CDO33_14510, CDO33_16245.
D-Ribose 5-phosphate <=> 5-Phospho-alpha-D-ribose 1-diphosphate. ATP + D-Ribose 5-phosphate <=> AMP + 5-Phospho-alpha-D-ribose 1-diphosphate (R01049, EC 2.7.6.1). Catalysed by ribose-phosphate pyrophosphokinase: CDO33_00270, CDO33_04655.
Glucosyl-4,4'-diaponeurosporenoate <=> Staphyloxanthin (R07656, EC 2.3.1.-). Catalysed by glycosyl-4,4'-diaponeurosporenoate acyltransferase: CDO33_03995.
Malonyl-[acyl-carrier protein] + Hexadecanoyl-[acp] <=> 3-Oxostearoyl-[acp]. Hexadecanoyl-[acp] + Malonyl-[acyl-carrier protein] <=> 3-Oxostearoyl-[acp] + Acyl-carrier protein + CO2 (R07762, EC 2.3.1.179). Catalysed by 3-oxoacyl-[acyl-carrier-protein] synthase II: fabF.
3-Oxostearoyl-[acp] <=> (3R)-3-Hydroxyoctadecanoyl-[acyl-carrier protein]. 3-Oxostearoyl-[acp] + NADPH + H+ <=> (3R)-3-Hydroxyoctadecanoyl-[acyl-carrier protein] + NADP+ (R07763, EC 1.1.1.100). Catalysed by 3-oxoacyl-[acyl-carrier protein] reductase: CDO33_03860, CDO33_08445, CDO33_15635.
(3R)-3-Hydroxyoctadecanoyl-[acyl-carrier protein] <=> (2E)-Octadecenoyl-[acp]. (3R)-3-Hydroxyoctadecanoyl-[acyl-carrier protein] <=> (2E)-Octadecenoyl-[acp] + H2O (R07764, EC 2.3.1.-, 4.2.1.-). Catalysed by 3-hydroxyacyl-[acyl-carrier-protein] dehydratase: fabZ.
(2E)-Octadecenoyl-[acp] <=> Octadecanoyl-[acyl-carrier protein]. (2E)-Octadecenoyl-[acp] + NADH + H+ <=> Octadecanoyl-[acyl-carrier protein] + NAD+ (R07765, EC 1.3.1.9). Catalysed by enoyl-[acyl-carrier protein] reductase I: CDO33_19295.
Retinol <=> Retinal. Retinol + NAD+ <=> Retinal + NADH + H+ (R02124, EC 1.1.1.1). Catalysed by alcohol dehydrogenase: CDO33_20010; S-(hydroxymethyl)glutathione dehydrogenase / alcohol dehydrogenase: CDO33_11240.
CoA <=> Acyl-carrier protein. CoA + Apo-[acyl-carrier protein] <=> Adenosine 3',5'-bisphosphate + Acyl-carrier protein (R01625, EC 2.7.8.7). Catalysed by holo-[acyl-carrier protein] synthase: acpS (CDO33_19580).
Pantetheine 4'-phosphate <=> Dephospho-CoA. Dephospho-CoA + H2O <=> Pantetheine 4'-phosphate + AMP (R03036, EC 3.6.1.9). Catalysed by nucleoside triphosphate diphosphatase: CDO33_00300.
Propanoyl-CoA <=> Propanoyl phosphate. Propanoyl-CoA + Orthophosphate <=> Propanoyl phosphate + CoA (R00921, EC 2.3.1.8). Catalysed by phosphate acetyltransferase: CDO33_05635.
Fumarate <=> L-Aspartate. L-Aspartate <=> Fumarate + Ammonia (R00490, EC 4.3.1.1). Catalysed by aspartate ammonia-lyase: aspA (CDO33_19355).
L-Glutamate <=> L-Glutamine. L-Glutamine + H2O <=> L-Glutamate + Ammonia (R00256, EC 6.3.5.5). Catalysed by carbamoyl-phosphate synthase large subunit: CDO33_03040, CDO33_07640; carbamoyl-phosphate synthase small subunit: CDO33_03045, CDO33_07635.

Name of this pathway: Metabolic pathways - Clostridium thermosuccinogenes
KEGG pathway cthd01100
